Transport reactions in Homo sapiens (part 16 of 21)
Subsystem of blankName (saracardoso/Metabolic_Models), a genome-scale metabolic model of Homo sapiens. It holds 4034 reactions and 586 genes.

3046. Transport of PheAsnMet, Extracellular (MAR10875)
   H+ [extracellular] + Phenylalanyl-Asparaginyl-Methionine [extracellular] => H+ [cytosol] + Phenylalanyl-Asparaginyl-Methionine [cytosol]
   Genes: SLC15A1 or SLC15A2 Closed in the default model.

3047. Transport of PheAsp, Extracellular (MAR10876)
   H+ [extracellular] + Phenylalanyl-Aspartate [extracellular] => H+ [cytosol] + Phenylalanyl-Aspartate [cytosol]
   Genes: SLC15A1 or SLC15A2 Closed in the default model.

3048. Transport of PheGlnPhe, Extracellular (MAR10877)
   H+ [extracellular] + Phenylalanyl-Glutaminyl-Phenylalanine [extracellular] => H+ [cytosol] + Phenylalanyl-Glutaminyl-Phenylalanine [cytosol]
   Genes: SLC15A1 or SLC15A2 Closed in the default model.

3049. Transport of PheLeu, Extracellular (MAR10878)
   H+ [extracellular] + Phenylalanyl-Leucine [extracellular] => H+ [cytosol] + Phenylalanyl-Leucine [cytosol]
   Genes: SLC15A1 or SLC15A2 Closed in the default model.

3050. Transport of PheLeuAsp, Extracellular (MAR10879)
   H+ [extracellular] + Phenylalanyl-Leucyl-Aspartate [extracellular] => H+ [cytosol] + Phenylalanyl-Leucyl-Aspartate [cytosol]
   Genes: SLC15A1 or SLC15A2 Closed in the default model.

3051. Transport of PheLeuHis, Extracellular (MAR10880)
   H+ [extracellular] + Phenylalanyl-Leucyl-Histidine [extracellular] => H+ [cytosol] + Phenylalanyl-Leucyl-Histidine [cytosol]
   Genes: SLC15A1 or SLC15A2 Closed in the default model.

3052. Transport of PheLysAla, Extracellular (MAR10881)
   H+ [extracellular] + Phenylalanyl-Lysyl-Alanine [extracellular] => H+ [cytosol] + Phenylalanyl-Lysyl-Alanine [cytosol]
   Genes: SLC15A1 or SLC15A2 Closed in the default model.

3053. Transport of PheLysPro, Extracellular (MAR10882)
   H+ [extracellular] + Phenylalanyl-Lysyl-Proline [extracellular] => H+ [cytosol] + Phenylalanyl-Lysyl-Proline [cytosol]
   Genes: SLC15A1 or SLC15A2 Closed in the default model.

3054. Transport of PhePhe, Extracellular (MAR10883)
   H+ [extracellular] + Phenylalanyl-Phenylalanine [extracellular] => H+ [cytosol] + Phenylalanyl-Phenylalanine [cytosol]
   Genes: SLC15A1 or SLC15A2 Closed in the default model.

3055. Transport of PhePheAsn, Extracellular (MAR10884)
   H+ [extracellular] + Phenylalanyl-Phenylalaninyl-Asparagine [extracellular] => H+ [cytosol] + Phenylalanyl-Phenylalaninyl-Asparagine [cytosol]
   Genes: SLC15A1 or SLC15A2 Closed in the default model.

3056. Transport of PhePheThr, Extracellular (MAR10885)
   H+ [extracellular] + Phenylalanyl-Phenylalaninyl-Threonine [extracellular] => H+ [cytosol] + Phenylalanyl-Phenylalaninyl-Threonine [cytosol]
   Genes: SLC15A1 or SLC15A2 Closed in the default model.

3057. Transport of PheProArg, Extracellular (MAR10886)
   H+ [extracellular] + Phenylalanyl-Prolyl-Arginine [extracellular] => H+ [cytosol] + Phenylalanyl-Prolyl-Arginine [cytosol]
   Genes: SLC15A1 or SLC15A2 Closed in the default model.

3058. Transport of PheSerTrp, Extracellular (MAR10887)
   H+ [extracellular] + Phenylalanyl-Seryl-Tryptophan [extracellular] => H+ [cytosol] + Phenylalanyl-Seryl-Tryptophan [cytosol]
   Genes: SLC15A1 or SLC15A2 Closed in the default model.

3059. Transport of PheThrLys, Extracellular (MAR10888)
   H+ [extracellular] + Phenylalanyl-Threonyl-Lysine [extracellular] => H+ [cytosol] + Phenylalanyl-Threonyl-Lysine [cytosol]
   Genes: SLC15A1 or SLC15A2 Closed in the default model.

3060. Transport of PheTrpLeu, Extracellular (MAR10889)
   H+ [extracellular] + Phenylalanyl-Tryptophanyl-Leucine [extracellular] => H+ [cytosol] + Phenylalanyl-Tryptophanyl-Leucine [cytosol]
   Genes: SLC15A1 or SLC15A2 Closed in the default model.

3061. Transport of Phetyr, Extracellular (MAR10890)
   H+ [extracellular] + Phenylalanyl-Tyrosine [extracellular] => H+ [cytosol] + Phenylalanyl-Tyrosine [cytosol]
   Genes: SLC15A1 or SLC15A2 Closed in the default model.

3062. Transport of PhetyrGln, Extracellular (MAR10891)
   H+ [extracellular] + Phenylalanyl-Tyrosinyl-Glutamine [extracellular] => H+ [cytosol] + Phenylalanyl-Tyrosinyl-Glutamine [cytosol]
   Genes: SLC15A1 or SLC15A2 Closed in the default model.

3063. Transport of PhetyrLys, Extracellular (MAR10892)
   H+ [extracellular] + Phenylalanyl-Tyrosinyl-Lysine [extracellular] => H+ [cytosol] + Phenylalanyl-Tyrosinyl-Lysine [cytosol]
   Genes: SLC15A1 or SLC15A2 Closed in the default model.

3064. Transport of ProArgAsp, Extracellular (MAR10893)
   H+ [extracellular] + Prolyl-Arginyl-Aspartate [extracellular] => H+ [cytosol] + Prolyl-Arginyl-Aspartate [cytosol]
   Genes: SLC15A1 or SLC15A2 Closed in the default model.

3065. Transport of ProArgCys, Extracellular (MAR10894)
   H+ [extracellular] + Prolyl-Arginyl-Cysteine [extracellular] => H+ [cytosol] + Prolyl-Arginyl-Cysteine [cytosol]
   Genes: SLC15A1 or SLC15A2 Closed in the default model.

3066. Transport of ProAsnCys, Extracellular (MAR10895)
   H+ [extracellular] + Prolyl-Asparaginyl-Cysteine [extracellular] => H+ [cytosol] + Prolyl-Asparaginyl-Cysteine [cytosol]
   Genes: SLC15A1 or SLC15A2 Closed in the default model.

3067. Transport of ProCys, Extracellular (MAR10896)
   H+ [extracellular] + Prolyl-Cysteine [extracellular] => H+ [cytosol] + Prolyl-Cysteine [cytosol]
   Genes: SLC15A1 or SLC15A2 Closed in the default model.

3068. Transport of ProGlnPro, Extracellular (MAR10897)
   H+ [extracellular] + Prolyl-Glutaminyl-Proline [extracellular] => H+ [cytosol] + Prolyl-Glutaminyl-Proline [cytosol]
   Genes: SLC15A1 or SLC15A2 Closed in the default model.

3069. Transport of ProGluLys, Extracellular (MAR10898)
   H+ [extracellular] + Prolyl-Glutamatsyl-Lysine [extracellular] => H+ [cytosol] + Prolyl-Glutamatsyl-Lysine [cytosol]
   Genes: SLC15A1 or SLC15A2 Closed in the default model.

3070. Transport of ProHis, Extracellular (MAR10899)
   H+ [extracellular] + Prolyl-Histidine [extracellular] => H+ [cytosol] + Prolyl-Histidine [cytosol]
   Genes: SLC15A1 or SLC15A2 Closed in the default model.

3071. Transport of ProHistyr, Extracellular (MAR10900)
   H+ [extracellular] + Prolyl-Histidyl-Tyrosine [extracellular] => H+ [cytosol] + Prolyl-Histidyl-Tyrosine [cytosol]
   Genes: SLC15A1 or SLC15A2 Closed in the default model.

3072. Transport of ProLeuArg, Extracellular (MAR10901)
   H+ [extracellular] + Prolyl-Leucyl-Arginine [extracellular] => H+ [cytosol] + Prolyl-Leucyl-Arginine [cytosol]
   Genes: SLC15A1 or SLC15A2 Closed in the default model.

3073. Transport of ProLysPro, Extracellular (MAR10902)
   H+ [extracellular] + Prolyl-Lysyl-Proline [extracellular] => H+ [cytosol] + Prolyl-Lysyl-Proline [cytosol]
   Genes: SLC15A1 or SLC15A2 Closed in the default model.

3074. Transport of ProPhe, Extracellular (MAR10903)
   H+ [extracellular] + Prolyl-Phenylalanine [extracellular] => H+ [cytosol] + Prolyl-Phenylalanine [cytosol]
   Genes: SLC15A1 or SLC15A2 Closed in the default model.

3075. Transport of ProProArg, Extracellular (MAR10904)
   H+ [extracellular] + Prolyl-Prolyl-Arginine [extracellular] => H+ [cytosol] + Prolyl-Prolyl-Arginine [cytosol]
   Genes: SLC15A1 or SLC15A2 Closed in the default model.

3076. Transport of ProProPro, Extracellular (MAR10905)
   H+ [extracellular] + Prolyl-Prolyl-Proline [extracellular] => H+ [cytosol] + Prolyl-Prolyl-Proline [cytosol]
   Genes: SLC15A1 or SLC15A2 Closed in the default model.

3077. Transport of ProTrpLys, Extracellular (MAR10906)
   H+ [extracellular] + Prolyl-Tryptophanyl-Lysine [extracellular] => H+ [cytosol] + Prolyl-Tryptophanyl-Lysine [cytosol]
   Genes: SLC15A1 or SLC15A2 Closed in the default model.

3078. Transport of ProTrpThr, Extracellular (MAR10907)
   H+ [extracellular] + Prolyl-Tryptophanyl-Threonine [extracellular] => H+ [cytosol] + Prolyl-Tryptophanyl-Threonine [cytosol]
   Genes: SLC15A1 or SLC15A2 Closed in the default model.

3079. Transport of ProValGln, Extracellular (MAR10908)
   H+ [extracellular] + Prolyl-Valyl-Glutamine [extracellular] => H+ [cytosol] + Prolyl-Valyl-Glutamine [cytosol]
   Genes: SLC15A1 or SLC15A2 Closed in the default model.

3080. Transport of SerArgAla, Extracellular (MAR10909)
   H+ [extracellular] + Seryl-Arginyl-Alanine [extracellular] => H+ [cytosol] + Seryl-Arginyl-Alanine [cytosol]
   Genes: SLC15A1 or SLC15A2 Closed in the default model.

3081. Transport of SerArgTrp, Extracellular (MAR10910)
   H+ [extracellular] + Seryl-Arginyl-Tryptophan [extracellular] => H+ [cytosol] + Seryl-Arginyl-Tryptophan [cytosol]
   Genes: SLC15A1 or SLC15A2 Closed in the default model.

3082. Transport of SerCysArg, Extracellular (MAR10911)
   H+ [extracellular] + Seryl-Cysteinyl-Arginine [extracellular] => H+ [cytosol] + Seryl-Cysteinyl-Arginine [cytosol]
   Genes: SLC15A1 or SLC15A2 Closed in the default model.

3083. Transport of SerGlyGlu, Extracellular (MAR10912)
   H+ [extracellular] + Seryl-Glycyl-Glutamate [extracellular] => H+ [cytosol] + Seryl-Glycyl-Glutamate [cytosol]
   Genes: SLC15A1 or SLC15A2 Closed in the default model.

3084. Transport of SerLysHis, Extracellular (MAR10913)
   H+ [extracellular] + Seryl-Lysyl-Histidine [extracellular] => H+ [cytosol] + Seryl-Lysyl-Histidine [cytosol]
   Genes: SLC15A1 or SLC15A2 Closed in the default model.

3085. Transport of SerPheLys, Extracellular (MAR10914)
   H+ [extracellular] + Seryl-Phenylalanyl-Lysine [extracellular] => H+ [cytosol] + Seryl-Phenylalanyl-Lysine [cytosol]
   Genes: SLC15A1 or SLC15A2 Closed in the default model.

3086. Transport of SerTrpHis, Extracellular (MAR10915)
   H+ [extracellular] + Seryl-Tryptophanyl-Histidine [extracellular] => H+ [cytosol] + Seryl-Tryptophanyl-Histidine [cytosol]
   Genes: SLC15A1 or SLC15A2 Closed in the default model.

3087. Transport of ThrArgtyr, Extracellular (MAR10916)
   H+ [extracellular] + Threonyl-Arginyl-Tyrosine [extracellular] => H+ [cytosol] + Threonyl-Arginyl-Tyrosine [cytosol]
   Genes: SLC15A1 or SLC15A2 Closed in the default model.

3088. Transport of ThrAsntyr, Extracellular (MAR10917)
   H+ [extracellular] + Threonyl-Asparaginyl-Tyrosine [extracellular] => H+ [cytosol] + Threonyl-Asparaginyl-Tyrosine [cytosol]
   Genes: SLC15A1 or SLC15A2 Closed in the default model.

3089. Transport of ThrGlnGlu, Extracellular (MAR10918)
   H+ [extracellular] + Threonyl-Glutaminyl-Glutamate [extracellular] => H+ [cytosol] + Threonyl-Glutaminyl-Glutamate [cytosol]
   Genes: SLC15A1 or SLC15A2 Closed in the default model.

3090. Transport of ThrGlntyr, Extracellular (MAR10919)
   H+ [extracellular] + Threonyl-Glutaminyl-Tyrosine [extracellular] => H+ [cytosol] + Threonyl-Glutaminyl-Tyrosine [cytosol]
   Genes: SLC15A1 or SLC15A2 Closed in the default model.

3091. Transport of ThrHisHis, Extracellular (MAR10920)
   H+ [extracellular] + Threonyl-Histidinyl-Histidine [extracellular] => H+ [cytosol] + Threonyl-Histidinyl-Histidine [cytosol]
   Genes: SLC15A1 or SLC15A2 Closed in the default model.

3092. Transport of ThrIleArg, Extracellular (MAR10921)
   H+ [extracellular] + Threonyl-Isoleucyl-Arginine [extracellular] => H+ [cytosol] + Threonyl-Isoleucyl-Arginine [cytosol]
   Genes: SLC15A1 or SLC15A2 Closed in the default model.

3093. Transport of ThrMetArg, Extracellular (MAR10922)
   H+ [extracellular] + Threonyl-Methionyl-Arginine [extracellular] => H+ [cytosol] + Threonyl-Methionyl-Arginine [cytosol]
   Genes: SLC15A1 or SLC15A2 Closed in the default model.

3094. Transport of ThrPheArg, Extracellular (MAR10923)
   H+ [extracellular] + Threonyl-Phenylalanyl-Arginine [extracellular] => H+ [cytosol] + Threonyl-Phenylalanyl-Arginine [cytosol]
   Genes: SLC15A1 or SLC15A2 Closed in the default model.

3095. Transport of ThrSerArg, Extracellular (MAR10924)
   H+ [extracellular] + Threonyl-Seryl-Arginine [extracellular] => H+ [cytosol] + Threonyl-Seryl-Arginine [cytosol]
   Genes: SLC15A1 or SLC15A2 Closed in the default model.

3096. Transport of ThrThrArg, Extracellular (MAR10925)
   H+ [extracellular] + Threonyl-Threonyl-Arginine [extracellular] => H+ [cytosol] + Threonyl-Threonyl-Arginine [cytosol]
   Genes: SLC15A1 or SLC15A2 Closed in the default model.

3097. Transport of ThrtyrMet, Extracellular (MAR10926)
   H+ [extracellular] + Threonyl-Tyrosyl-Methionine [extracellular] => H+ [cytosol] + Threonyl-Tyrosyl-Methionine [cytosol]
   Genes: SLC15A1 or SLC15A2 Closed in the default model.

3098. Transport of TrpAlaPro, Extracellular (MAR10927)
   H+ [extracellular] + Tryptophanyl-Alanyl-Proline [extracellular] => H+ [cytosol] + Tryptophanyl-Alanyl-Proline [cytosol]
   Genes: SLC15A1 or SLC15A2 Closed in the default model.

3099. Transport of TrpArgAla, Extracellular (MAR10928)
   H+ [extracellular] + Tryptophanyl-Arginyl-Alanine [extracellular] => H+ [cytosol] + Tryptophanyl-Arginyl-Alanine [cytosol]
   Genes: SLC15A1 or SLC15A2 Closed in the default model.

3100. Transport of TrpAspAsp, Extracellular (MAR10929)
   H+ [extracellular] + Tryptophanyl-Aspartyl-Aspartate [extracellular] => H+ [cytosol] + Tryptophanyl-Aspartyl-Aspartate [cytosol]
   Genes: SLC15A1 or SLC15A2 Closed in the default model.

3101. Transport of TrpGlnGln, Extracellular (MAR10930)
   H+ [extracellular] + Tryptophanyl-Glutaminyl-Glutamine [extracellular] => H+ [cytosol] + Tryptophanyl-Glutaminyl-Glutamine [cytosol]
   Genes: SLC15A1 or SLC15A2 Closed in the default model.

3102. Transport of TrpGluGly, Extracellular (MAR10931)
   H+ [extracellular] + Tryptophanyl-Glutamyl-Glycine [extracellular] => H+ [cytosol] + Tryptophanyl-Glutamyl-Glycine [cytosol]
   Genes: SLC15A1 or SLC15A2 Closed in the default model.

3103. Transport of TrpGluLeu, Extracellular (MAR10932)
   H+ [extracellular] + Tryptophanyl-Glutamyl-Leucine [extracellular] => H+ [cytosol] + Tryptophanyl-Glutamyl-Leucine [cytosol]
   Genes: SLC15A1 or SLC15A2 Closed in the default model.

3104. Transport of TrpGluPro, Extracellular (MAR10933)
   H+ [extracellular] + Tryptophanyl-Glutamyl-Proline [extracellular] => H+ [cytosol] + Tryptophanyl-Glutamyl-Proline [cytosol]
   Genes: SLC15A1 or SLC15A2 Closed in the default model.

3105. Transport of TrpGlutyr, Extracellular (MAR10934)
   H+ [extracellular] + Tryptophanyl-Glutamyl-Tyrosine [extracellular] => H+ [cytosol] + Tryptophanyl-Glutamyl-Tyrosine [cytosol]
   Genes: SLC15A1 or SLC15A2 Closed in the default model.

3106. Transport of TrpGlyLeu, Extracellular (MAR10935)
   H+ [extracellular] + Tryptophanyl-Glycyl-Leucine [extracellular] => H+ [cytosol] + Tryptophanyl-Glycyl-Leucine [cytosol]
   Genes: SLC15A1 or SLC15A2 Closed in the default model.

3107. Transport of TrpGlyPhe, Extracellular (MAR10936)
   H+ [extracellular] + Tryptophanyl-Glycyl-Phenylalanine [extracellular] => H+ [cytosol] + Tryptophanyl-Glycyl-Phenylalanine [cytosol]
   Genes: SLC15A1 or SLC15A2 Closed in the default model.

3108. Transport of TrpGlyVal, Extracellular (MAR10937)
   H+ [extracellular] + Tryptophanyl-Glycyl-Valine [extracellular] => H+ [cytosol] + Tryptophanyl-Glycyl-Valine [cytosol]
   Genes: SLC15A1 or SLC15A2 Closed in the default model.

3109. Transport of TrpHisMet, Extracellular (MAR10938)
   H+ [extracellular] + Tryptophanyl-Histidyl-Methionine [extracellular] => H+ [cytosol] + Tryptophanyl-Histidyl-Methionine [cytosol]
   Genes: SLC15A1 or SLC15A2 Closed in the default model.

3110. Transport of TrpIleLys, Extracellular (MAR10939)
   H+ [extracellular] + Tryptophanyl-Isoleucyl-Lysine [extracellular] => H+ [cytosol] + Tryptophanyl-Isoleucyl-Lysine [cytosol]
   Genes: SLC15A1 or SLC15A2 Closed in the default model.

3111. Transport of TrpIleTrp, Extracellular (MAR10940)
   H+ [extracellular] + Tryptophanyl-Isoleucyl-Tryptophan [extracellular] => H+ [cytosol] + Tryptophanyl-Isoleucyl-Tryptophan [cytosol]
   Genes: SLC15A1 or SLC15A2 Closed in the default model.

3112. Transport of TrpLeuVal, Extracellular (MAR10941)
   H+ [extracellular] + Tryptophanyl-Leucyl-Valine [extracellular] => H+ [cytosol] + Tryptophanyl-Leucyl-Valine [cytosol]
   Genes: SLC15A1 or SLC15A2 Closed in the default model.

3113. Transport of TrpLys, Extracellular (MAR10942)
   H+ [extracellular] + Tryptophanyl-Lysine [extracellular] => H+ [cytosol] + Tryptophanyl-Lysine [cytosol]
   Genes: SLC15A1 or SLC15A2 Closed in the default model.

3114. Transport of TrpMetArg, Extracellular (MAR10943)
   H+ [extracellular] + Tryptophanyl-Methionyl-Arginine [extracellular] => H+ [cytosol] + Tryptophanyl-Methionyl-Arginine [cytosol]
   Genes: SLC15A1 or SLC15A2 Closed in the default model.

3115. Transport of TrpMetVal, Extracellular (MAR10944)
   H+ [extracellular] + Tryptophanyl-Methionyl-Valine [extracellular] => H+ [cytosol] + Tryptophanyl-Methionyl-Valine [cytosol]
   Genes: SLC15A1 or SLC15A2 Closed in the default model.

3116. Transport of TrpPhe, Extracellular (MAR10945)
   H+ [extracellular] + Tryptophanyl-Phenylalanine [extracellular] => H+ [cytosol] + Tryptophanyl-Phenylalanine [cytosol]
   Genes: SLC15A1 or SLC15A2 Closed in the default model.

3117. Transport of TrpProGly, Extracellular (MAR10946)
   H+ [extracellular] + Tryptophanyl-Prolyl-Glycine [extracellular] => H+ [cytosol] + Tryptophanyl-Prolyl-Glycine [cytosol]
   Genes: SLC15A1 or SLC15A2 Closed in the default model.

3118. Transport of TrpProLeu, Extracellular (MAR10947)
   H+ [extracellular] + Tryptophanyl-Prolyl-Leucine [extracellular] => H+ [cytosol] + Tryptophanyl-Prolyl-Leucine [cytosol]
   Genes: SLC15A1 or SLC15A2 Closed in the default model.

3119. Transport of TrpProVal, Extracellular (MAR10948)
   H+ [extracellular] + Tryptophanyl-Prolyl-Valine [extracellular] => H+ [cytosol] + Tryptophanyl-Prolyl-Valine [cytosol]
   Genes: SLC15A1 or SLC15A2 Closed in the default model.

3120. Transport of TrpSertyr, Extracellular (MAR10949)
   H+ [extracellular] + Tryptophanyl-Seryl-Tyrosine [extracellular] => H+ [cytosol] + Tryptophanyl-Seryl-Tyrosine [cytosol]
   Genes: SLC15A1 or SLC15A2 Closed in the default model.

3121. Transport of TrpThrGlu, Extracellular (MAR10950)
   H+ [extracellular] + Tryptophanyl-Threonyl-Glutamate [extracellular] => H+ [cytosol] + Tryptophanyl-Threonyl-Glutamate [cytosol]
   Genes: SLC15A1 or SLC15A2 Closed in the default model.

3122. Transport of TrpThrIle, Extracellular (MAR10951)
   H+ [extracellular] + Tryptophanyl-Threonyl-Isoleucine [extracellular] => H+ [cytosol] + Tryptophanyl-Threonyl-Isoleucine [cytosol]
   Genes: SLC15A1 or SLC15A2 Closed in the default model.

3123. Transport of TrpThrtyr, Extracellular (MAR10952)
   H+ [extracellular] + Tryptophanyl-Threonyl-Tyrosine [extracellular] => H+ [cytosol] + Tryptophanyl-Threonyl-Tyrosine [cytosol]
   Genes: SLC15A1 or SLC15A2 Closed in the default model.

3124. Transport of TrptyrGln, Extracellular (MAR10953)
   H+ [extracellular] + Tryptophanyl-Tyrosyl-Glutamine [extracellular] => H+ [cytosol] + Tryptophanyl-Tyrosyl-Glutamine [cytosol]
   Genes: SLC15A1 or SLC15A2 Closed in the default model.

3125. Transport of Trptyrtyr, Extracellular (MAR10954)
   H+ [extracellular] + Tryptophanyl-Tyrosyl-Tyrosine [extracellular] => H+ [cytosol] + Tryptophanyl-Tyrosyl-Tyrosine [cytosol]
   Genes: SLC15A1 or SLC15A2 Closed in the default model.

3126. Transport of TrpValAsp, Extracellular (MAR10955)
   H+ [extracellular] + Tryptophanyl-Valyl-Aspartate [extracellular] => H+ [cytosol] + Tryptophanyl-Valyl-Aspartate [cytosol]
   Genes: SLC15A1 or SLC15A2 Closed in the default model.

3127. Transport of TyrAla, Extracellular (MAR10956)
   H+ [extracellular] + Tyrosyl-Alanine [extracellular] => H+ [cytosol] + Tyrosyl-Alanine [cytosol]
   Genes: SLC15A1 or SLC15A2 Closed in the default model.

3128. Transport of TyrAlaPhe, Extracellular (MAR10957)
   H+ [extracellular] + Tyrosyl-Alaninyl-Phenylalanine [extracellular] => H+ [cytosol] + Tyrosyl-Alaninyl-Phenylalanine [cytosol]
   Genes: SLC15A1 or SLC15A2 Closed in the default model.

3129. Transport of TyrArgGlu, Extracellular (MAR10958)
   H+ [extracellular] + Tyrosyl-Arginyl-Glutamate [extracellular] => H+ [cytosol] + Tyrosyl-Arginyl-Glutamate [cytosol]
   Genes: SLC15A1 or SLC15A2 Closed in the default model.

3130. Transport of TyrArgSer, Extracellular (MAR10959)
   H+ [extracellular] + Tyrosyl-Arginyl-Serine [extracellular] => H+ [cytosol] + Tyrosyl-Arginyl-Serine [cytosol]
   Genes: SLC15A1 or SLC15A2 Closed in the default model.

3131. Transport of TyrAspArg, Extracellular (MAR10960)
   H+ [extracellular] + Tyrosyl-Aspartyl-Arginine [extracellular] => H+ [cytosol] + Tyrosyl-Aspartyl-Arginine [cytosol]
   Genes: SLC15A1 or SLC15A2 Closed in the default model.

3132. Transport of TyrCysGly, Extracellular (MAR10961)
   H+ [extracellular] + Tyrosyl-Cysteinyl-Glycine [extracellular] => H+ [cytosol] + Tyrosyl-Cysteinyl-Glycine [cytosol]
   Genes: SLC15A1 or SLC15A2 Closed in the default model.

3133. Transport of TyrCysThr, Extracellular (MAR10962)
   H+ [extracellular] + Tyrosyl-Cysteinyl-Threonine [extracellular] => H+ [cytosol] + Tyrosyl-Cysteinyl-Threonine [cytosol]
   Genes: SLC15A1 or SLC15A2 Closed in the default model.

3134. Transport of TyrGlu, Extracellular (MAR10963)
   H+ [extracellular] + Tyrosyl-Glutamate [extracellular] => H+ [cytosol] + Tyrosyl-Glutamate [cytosol]
   Genes: SLC15A1 or SLC15A2 Closed in the default model.

3135. Transport of TyrLeuArg, Extracellular (MAR10964)
   H+ [extracellular] + Tyrosyl-Leucyl-Arginine [extracellular] => H+ [cytosol] + Tyrosyl-Leucyl-Arginine [cytosol]
   Genes: SLC15A1 or SLC15A2 Closed in the default model.

3136. Transport of TyrPhetyr, Extracellular (MAR10965)
   H+ [extracellular] + Tyrosyl-Phenylalanyl-Tyrosine [extracellular] => H+ [cytosol] + Tyrosyl-Phenylalanyl-Tyrosine [cytosol]
   Genes: SLC15A1 or SLC15A2 Closed in the default model.

3137. Transport of TyrThr, Extracellular (MAR10966)
   H+ [extracellular] + Tyrosyl-Threonine [extracellular] => H+ [cytosol] + Tyrosyl-Threonine [cytosol]
   Genes: SLC15A1 or SLC15A2 Closed in the default model.

3138. Transport of TyrTrpPhe, Extracellular (MAR10967)
   H+ [extracellular] + Tyrosyl-Tryptophanyl-Phenylalanine [extracellular] => H+ [cytosol] + Tyrosyl-Tryptophanyl-Phenylalanine [cytosol]
   Genes: SLC15A1 or SLC15A2 Closed in the default model.

3139. Transport of Tyrtyr, Extracellular (MAR10968)
   H+ [extracellular] + Tyrosyl-Tyrosine [extracellular] => H+ [cytosol] + Tyrosyl-Tyrosine [cytosol]
   Genes: SLC15A1 or SLC15A2 Closed in the default model.

3140. Transport of TyrValMet, Extracellular (MAR10969)
   H+ [extracellular] + Tyrosyl-Valyl-Methionine [extracellular] => H+ [cytosol] + Tyrosyl-Valyl-Methionine [cytosol]
   Genes: SLC15A1 or SLC15A2 Closed in the default model.

3141. Transport of ValArgGly, Extracellular (MAR10970)
   H+ [extracellular] + Valyl-Arginyl-Glycine [extracellular] => H+ [cytosol] + Valyl-Arginyl-Glycine [cytosol]
   Genes: SLC15A1 or SLC15A2 Closed in the default model.

3142. Transport of ValHisAsn, Extracellular (MAR10971)
   H+ [extracellular] + Valyl-Histidyl-Asparagine [extracellular] => H+ [cytosol] + Valyl-Histidyl-Asparagine [cytosol]
   Genes: SLC15A1 or SLC15A2 Closed in the default model.

3143. Transport of ValLeuPhe, Extracellular (MAR10972)
   H+ [extracellular] + Valyl-Leucyl-Phenylalanine [extracellular] => H+ [cytosol] + Valyl-Leucyl-Phenylalanine [cytosol]
   Genes: SLC15A1 or SLC15A2 Closed in the default model.

3144. Transport of ValLystyr, Extracellular (MAR10973)
   H+ [extracellular] + Valyl-Lysyl-Tyrosine [extracellular] => H+ [cytosol] + Valyl-Lysyl-Tyrosine [cytosol]
   Genes: SLC15A1 or SLC15A2 Closed in the default model.

3145. Transport of ValPheArg, Extracellular (MAR10974)
   H+ [extracellular] + Valyl-Phenylalanyl-Arginine [extracellular] => H+ [cytosol] + Valyl-Phenylalanyl-Arginine [cytosol]
   Genes: SLC15A1 or SLC15A2 Closed in the default model.

3146. Transport of ValProTrp, Extracellular (MAR10975)
   H+ [extracellular] + Valyl-Prolyl-Tryptophan [extracellular] => H+ [cytosol] + Valyl-Prolyl-Tryptophan [cytosol]
   Genes: SLC15A1 or SLC15A2 Closed in the default model.

3147. Transport of ValSerArg, Extracellular (MAR10976)
   H+ [extracellular] + Valyl-Seryl-Arginine [extracellular] => H+ [cytosol] + Valyl-Seryl-Arginine [cytosol]
   Genes: SLC15A1 or SLC15A2 Closed in the default model.

3148. Transport of ValTrpPhe, Extracellular (MAR10977)
   H+ [extracellular] + Valyl-Tryptophanyl-Phenylalanine [extracellular] => H+ [cytosol] + Valyl-Tryptophanyl-Phenylalanine [cytosol]
   Genes: SLC15A1 or SLC15A2 Closed in the default model.

3149. Transport of ValTrpVal, Extracellular (MAR10978)
   H+ [extracellular] + Valyl-Tryptophanyl-Valine [extracellular] => H+ [cytosol] + Valyl-Tryptophanyl-Valine [cytosol]
   Genes: SLC15A1 or SLC15A2 Closed in the default model.

3150. Transport of ValVal, Extracellular (MAR10979)
   H+ [extracellular] + Valyl-Valine [extracellular] => H+ [cytosol] + Valyl-Valine [cytosol]
   Genes: SLC15A1 or SLC15A2 Closed in the default model.

3151. Transport of TrpGlyAsp, Extracellular (MAR10980)
   H+ [extracellular] + Tryptophanyl-Glycyl-Aspartate [extracellular] => H+ [cytosol] + Tryptophanyl-Glycyl-Aspartate [cytosol]
   Genes: SLC15A1 or SLC15A2 Closed in the default model.

3152. Transport of 1-Gamma-Linolenoyl-Cholesterol, Cholesterol-Ester (18:3, Delta 6, 9, 12) (MAR11227)
   1-Gamma-Linolenoyl-Cholesterol, Cholesterol-Ester (18:3, Delta 6, 9, 12) [extracellular] <=> 1-Gamma-Linolenoyl-Cholesterol, Cholesterol-Ester (18:3, Delta 6, 9, 12) [cytosol]

3153. Intracellular Transport of 1-Gamma-Linolenoyl-Cholesterol, Cholesterol-Ester (18:3, Delta 6, 9, 12) (MAR11282)
   1-Gamma-Linolenoyl-Cholesterol, Cholesterol-Ester (18:3, Delta 6, 9, 12) [cytosol] <=> 1-Gamma-Linolenoyl-Cholesterol, Cholesterol-Ester (18:3, Delta 6, 9, 12) [lysosome]

3154. Transport of 1-Gamma-Linolenoyl-Cholesterol, Cholesterol-Ester (18:2, Delta 9, 12) (MAR11228)
   1-Linoleoyl-Cholesterol, Cholesterol-Ester (18:2, Delta 9, 12) [extracellular] <=> 1-Linoleoyl-Cholesterol, Cholesterol-Ester (18:2, Delta 9, 12) [cytosol]

3155. Intracellular Transport of 1-Linoleoyl-Cholesterol, Cholesterol-Ester (18:2, Delta 9, 12) (MAR11283)
   1-Linoleoyl-Cholesterol, Cholesterol-Ester (18:2, Delta 9, 12) [cytosol] <=> 1-Linoleoyl-Cholesterol, Cholesterol-Ester (18:2, Delta 9, 12) [lysosome]

3156. Transport of 1-Vaccenoyl-Cholesterol, Cholesterol-Ester (18:1, Delta 11) (MAR11229)
   1-Vaccenoyl-Cholesterol, Cholesterol-Ester (18:1, Delta 11) [extracellular] <=> 1-Vaccenoyl-Cholesterol, Cholesterol-Ester (18:1, Delta 11) [cytosol]

3157. Intracellular Transport of 1-Vaccenoyl-Cholesterol, Cholesterol-Ester (18:1, Delta 11) (MAR11284)
   1-Vaccenoyl-Cholesterol, Cholesterol-Ester (18:1, Delta 11) [cytosol] <=> 1-Vaccenoyl-Cholesterol, Cholesterol-Ester (18:1, Delta 11) [lysosome]

3158. Transport of 1-Timnodnoyl-Cholesterol, Cholesterol-Ester (20:5, Delta 5, 8, 11, 14, 17) (MAR11230)
   1-Timnodnoyl-Cholesterol, Cholesterol-Ester (20:5, Delta 5,8,11,14,17) [extracellular] <=> 1-Timnodnoyl-Cholesterol, Cholesterol-Ester (20:5, Delta 5,8,11,14,17) [cytosol]

3159. Intracellular Transport of 1-Timnodnoyl-Cholesterol, Cholesterol-Ester (20:5, Delta 5, 8, 11, 14, 17) (MAR11285)
   1-Timnodnoyl-Cholesterol, Cholesterol-Ester (20:5, Delta 5,8,11,14,17) [cytosol] <=> 1-Timnodnoyl-Cholesterol, Cholesterol-Ester (20:5, Delta 5,8,11,14,17) [lysosome]

3160. Transport of Cholesteryl Arachidonate, Cholesterol-Ester (20:4, Delta 5, 8, 11, 14) (MAR11231)
   Cholesteryl Arachidonate, Cholesterol-Ester (20:4, Delta 5,8,11,14) [extracellular] <=> Cholesteryl Arachidonate, Cholesterol-Ester (20:4, Delta 5,8,11,14) [cytosol]

3161. Intracellular Transport of Cholesteryl Arachidonate, Cholesterol-Ester (20:4, Delta 5, 8, 11, 14) (MAR11286)
   Cholesteryl Arachidonate, Cholesterol-Ester (20:4, Delta 5,8,11,14) [cytosol] <=> Cholesteryl Arachidonate, Cholesterol-Ester (20:4, Delta 5,8,11,14) [lysosome]

3162. Transport of Cholesteryl Docosahexanoate, Cholesterol-Ester (22:6, Delta 4, 7, 10, 13, 16, 19) (MAR11232)
   Cholesteryl Docosahexanoate, Cholesterol-Ester (22:6, Delta 4,7,10,13,16,19) [extracellular] <=> Cholesteryl Docosahexanoate, Cholesterol-Ester (22:6, Delta 4,7,10,13,16,19) [cytosol]

3163. Intracellular Transport of Cholesteryl Docosahexanoate, Cholesterol-Ester (22:6, Delta 4, 7, 10, 13, 16, 19) (MAR11287)
   Cholesteryl Docosahexanoate, Cholesterol-Ester (22:6, Delta 4,7,10,13,16,19) [cytosol] <=> Cholesteryl Docosahexanoate, Cholesterol-Ester (22:6, Delta 4,7,10,13,16,19) [lysosome]

3164. Transport of 3-Hydroxy Butyryl Carnitine (MAR11237)
   3-Hydroxy Butyryl Carnitine [extracellular] <=> 3-Hydroxy Butyryl Carnitine [cytosol]

3165. Transport of 3-Hydroxydodecanoylcarnitine (MAR11238)
   3-Hydroxydodecanoylcarnitine [extracellular] <=> 3-Hydroxydodecanoylcarnitine [cytosol]

3166. Transport of 3-Hydroxydecanoylcarnitine (MAR11239)
   3-Hydroxydecanoylcarnitine [extracellular] <=> 3-Hydroxydecanoylcarnitine [cytosol]

3167. Transport of 3-Hydroxyhexadecenoylcarnitine (MAR11240)
   3-Hydroxyhexadecenoylcarnitine [extracellular] <=> 3-Hydroxyhexadecenoylcarnitine [cytosol]

3168. Transport of 3-Hydroxyhexadecanoylcarnitine (MAR11241)
   3-Hydroxyhexadecanoylcarnitine [extracellular] <=> 3-Hydroxyhexadecanoylcarnitine [cytosol]

3169. Transport of 3-Hydroxy-Isovaleryl Carnitine (MAR11242)
   3-Hydroxy-Isovaleryl Carnitine [extracellular] <=> 3-Hydroxy-Isovaleryl Carnitine [cytosol]

3170. Transport of 3-Hydroxyoctadecadienoylcarnitine (MAR11243)
   3-Hydroxyoctadecadienoylcarnitine [extracellular] <=> 3-Hydroxyoctadecadienoylcarnitine [cytosol]

3171. Transport of 3-Hydroxyoctadecanoyl Carnitine (MAR11244)
   3-Hydroxyoctadecanoyl Carnitine [extracellular] <=> 3-Hydroxyoctadecanoyl Carnitine [cytosol]

3172. Transport of 3-Hydroxy-Octadecenoyl Carnitine (MAR11245)
   3-Hydroxy-Octadecenoyl Carnitine [extracellular] => 3-Hydroxy-Octadecenoyl Carnitine [cytosol] Closed in the default model.

3173. Transport of 3-Hydroxy-Tetradecanoyl Carnitine (MAR11246)
   3-Hydroxy-Tetradecanoyl Carnitine [extracellular] <=> 3-Hydroxy-Tetradecanoyl Carnitine [cytosol]

3174. Transport of 3-Hydroxy Tetradecenoyl-7-Carnitine (MAR11247)
   3-Hydroxy Tetradecenoyl-7-Carnitine [extracellular] <=> 3-Hydroxy Tetradecenoyl-7-Carnitine [cytosol]

3175. Transport of 3-Hydroxy Trans7, 10-Hexadecadienoyl Carnitine (MAR11248)
   3-Hydroxy Trans7,10-Hexadecadienoyl Carnitine [extracellular] => 3-Hydroxy Trans7,10-Hexadecadienoyl Carnitine [cytosol] Closed in the default model.

3176. Transport of 3-Hydroxy Trans5, 8Tetradecadienoyl Carnitine (MAR11249)
   3-Hydroxy Trans5,8Tetradecadienoyl Carnitine [extracellular] <=> 3-Hydroxy Trans5,8Tetradecadienoyl Carnitine [cytosol]

3177. Transport of Decenoyl Carnitine (MAR11251)
   Decenoyl Carnitine [extracellular] => Decenoyl Carnitine [cytosol] Closed in the default model.

3178. Transport of Decanoyl Carnitine (MAR11252)
   Decanoyl Carnitine [extracellular] <=> Decanoyl Carnitine [cytosol]

3179. Transport of Sebacoyl Carnitine (MAR11253)
   Sebacoyl Carnitine [extracellular] => Sebacoyl Carnitine [cytosol] Closed in the default model.

3180. Transport of Dodecanedioyl Carnitine (MAR11254)
   Dodecanedioyl Carnitine [extracellular] <=> Dodecanedioyl Carnitine [cytosol]

3181. Transport of Hexadecanedioic Acid Mono-L-Carnitine Ester (MAR11255)
   Hexadecanedioic Acid Mono-L-Carnitine Ester [extracellular] <=> Hexadecanedioic Acid Mono-L-Carnitine Ester [cytosol]

3182. Transport of Malonyl Carnitine (MAR11256)
   Malonyl Carnitine [extracellular] => Malonyl Carnitine [cytosol] Closed in the default model.

3183. Transport of Succinyl Carnitine (MAR11258)
   Succinyl Carnitine [extracellular] => Succinyl Carnitine [cytosol] Closed in the default model.

3184. Transport of Tiglyl Carnitine (MAR11259)
   Tiglyl Carnitine [extracellular] <=> Tiglyl Carnitine [cytosol]

3185. Transport of Glutaryl Carnitine (MAR11260)
   Glutaryl Carnitine [extracellular] <=> Glutaryl Carnitine [cytosol]

3186. Transport of Adipoyl Carnitine (MAR11262)
   Adipoyl Carnitine [extracellular] <=> Adipoyl Carnitine [cytosol]

3187. Transport of Octenoyl Carnitine (MAR11263)
   Octenoyl Carnitine [extracellular] => Octenoyl Carnitine [cytosol] Closed in the default model.

3188. Transport of Octanoyl Carnitine (MAR11264)
   L-octanoylcarnitine [extracellular] <=> L-octanoylcarnitine [cytosol]

3189. Transport of Suberyl Carnitine (MAR11265)
   Suberyl Carnitine [extracellular] <=> Suberyl Carnitine [cytosol]

3190. Transport of Lauroyl Carnitine (MAR11266)
   Lauroyl Carnitine [extracellular] => Lauroyl Carnitine [cytosol] Closed in the default model.

3191. Transport of Dodecenoyl Carnitine (MAR11267)
   Dodecenoyl Carnitine [extracellular] => Dodecenoyl Carnitine [cytosol] Closed in the default model.

3192. Transport of Decadienoyl Carnitine (MAR11268)
   Decadienoyl Carnitine [extracellular] => Decadienoyl Carnitine [cytosol] Closed in the default model.

3193. Transport of Isovaleryl Carnitine (MAR11271)
   Isovaleryl Carnitine [extracellular] <=> Isovaleryl Carnitine [cytosol]

3194. Transport of Tetradecadienoyl Carnitine (MAR11278)
   Tetradecadienoyl Carnitine [extracellular] => Tetradecadienoyl Carnitine [cytosol] Closed in the default model.

3195. Transport of Tetradecenoyl Carnitine (MAR11279)
   Tetradecenoyl Carnitine [extracellular] => Tetradecenoyl Carnitine [cytosol] Closed in the default model.

3196. Intracellular Transport for Benzoyl-Glycine (MAR11288)
   hippurate [mitochondria] => hippurate [cytosol] Closed in the default model.

3197. Transport of Hippurate (Benzoylglycine), Extracellular (MAR09930)
   hippurate [cytosol] <=> hippurate [extracellular]

3198. Transport of Phenylacetylglycine, Mitochondrial (MAR11289)
   phenylacetylglycine [mitochondria] => phenylacetylglycine [cytosol] Closed in the default model.

3199. Transport of phenylacetylglycine (MAR08798)
   phenylacetylglycine [cytosol] => phenylacetylglycine [extracellular]
   Evidence: PMID 19072164 Closed in the default model.

3200. Transport of Hexanoate (N-C6:0), Mitochondrial (MAR11290)
   Hexanoate (N-C6:0) [mitochondria] => Hexanoate (N-C6:0) [cytosol] Closed in the default model.

3201. Transport of Hexanoate (N-C6:0), Extracellular (MAR11292)
   Hexanoate (N-C6:0) [cytosol] => Hexanoate (N-C6:0) [extracellular] Closed in the default model.

3202. Transport of Hexanoate (N-C6:0), Peroxisome (MAR11291)
   Hexanoate (N-C6:0) [peroxisome] => Hexanoate (N-C6:0) [cytosol] Closed in the default model.

3203. Intracellular Transport of Pacald (MAR11296)
   phenylacetaldehyde [cytosol] => phenylacetaldehyde [mitochondria] Closed in the default model.

3204. Transport of Homocystine (MAR11300)
   L-Homocystine [cytosol] <=> L-Homocystine [extracellular]

3205. 3-Methoxytyramine Secretion via Secretory Vesicle (ATP Driven) (MAR11306)
   3 3-methoxytyramine [cytosol] + 2 ATP [cytosol] + 2 H2O [cytosol] => 2 ADP [cytosol] + 2 H+ [cytosol] + 2 Pi [cytosol] + 3 3-methoxytyramine [extracellular]
   Evidence: PMID 21749716

3206. Homocysteine Transport, Extracellular (MAR11313)
   homocysteine [extracellular] <=> homocysteine [cytosol]
   Evidence: PMID 21749716

3207. Proton Diffusion (MAR11318)
   H+ [extracellular] => H+ [cytosol]
   Evidence: PMID 21749716 Closed in the default model.

3208. Thiamine Monophosphate Transport (Passive - Red Blood Cell) (MAR11319)
   thiamin-P [extracellular] => thiamin-P [cytosol]
   Evidence: PMID 21749716 Closed in the default model.

3209. Core4 (Mucin O-Glycan) Export (MAR11324)
   core 4 [Golgi apparatus] => core 4 [extracellular]
   Evidence: PMID 25901891 Closed in the default model.

3210. Core5 (Mucin O-Glycan) Export (MAR11325)
   core 5 [Golgi apparatus] => core 5 [extracellular]
   Evidence: PMID 25901891 Closed in the default model.

3211. Core7 (Mucin O-Glycan) Export (MAR11326)
   core 7 [Golgi apparatus] => core 7 [extracellular]
   Evidence: PMID 25901891 Closed in the default model.

3212. Core8 (Mucin O-Glycan) Export (MAR11327)
   core 8 [Golgi apparatus] => core 8 [extracellular]
   Evidence: PMID 25901891 Closed in the default model.

3213. Dst_Antigen (Mucin O-Glycan) Export (MAR11328)
   disialyl-T antigen [Golgi apparatus] => disialyl-T antigen [extracellular]
   Evidence: PMID 25901891

3214. De-Fuc Form of Pa6 (W/O Peptide Linkage) Transport, Lysosome to Extracellular (MAR11334)
   de-Fuc form of PA6 (wo peptide linkage) [extracellular] => de-Fuc form of PA6 (wo peptide linkage) [cytosol]
   Evidence: PMID 25901891 Closed in the default model.

3215. Stn_Antigen (Mucin O-Glycan) Export (MAR11335)
   sialyl-Tn antigen [Golgi apparatus] => sialyl-Tn antigen [extracellular]
   Evidence: PMID 25901891

3216. Transport of F1Alpha, Lysosomal (MAR11354), EC 6.2.1.2
   F1alpha [extracellular] <=> F1alpha [lysosome]

3217. Transport of F1Alpha, Golgi Apparatus (MAR11355)
   F1alpha [extracellular] <=> F1alpha [Golgi apparatus]

3218. MAR08259
   F1alpha [Golgi apparatus] => F1alpha [lysosome] Closed in the default model.

3219. Transport of gncore  1, Golgi Apparatus (MAR11356)
   glcnac-alpha-1,4-core 1 [Golgi apparatus] => glcnac-alpha-1,4-core 1 [cytosol] Closed in the default model.